EMBL GEMs Peptoniphilus duerdenii ATCC BAA 1640: Reactions with no subsystem
Organism: Peptoniphilus duerdenii ATCC BAA 1640
10 reactions and 6 genes.

1. Cysteine lyase (nadph)
   L-Cysteine + H+ + NADPH -> L-Alanine + Hydrogen sulfide + NADP+  (cytosol)
   Genes: WP_008901100.1

2. Biomass reaction
   0.000215957 10-Formyltetrahydrofolate + 0.497466 L-Alanine + 0.000215957 S-Adenosyl-L-methionine + 0.286451 L-Arginine + 0.233442 L-Asparagine + 0.233442 L-Aspartate + 52.4155 ATP + 0.00504062 Calcium + 0.00504062 Chloride + 0.000557809 CoA + 9.68419e-05 Co2+ + 0.129292 CTP + 0.000686609 Cu2+ + 0.0886878 L-Cysteine + 0.0253397 DATP + 0.0261638 DCTP + 0.0261638 DGTP + 0.0253397 DTTP + 0.000215957 FAD + 0.00650293 Fe2+ + 0.00756142 Fe3+ + 0.254849 L-Glutamine + 0.254849 L-Glutamate + 0.59329 Glycine + 0.208303 GTP + 47.0666 H2O + 0.0917461 L-Histidine + 0.281354 L-Isoleucine + 0.189029 Potassium + 0.436303 L-Leucine + 0.332324 L-Lysine + 0.148832 L-Methionine + 0.00840103 Magnesium + 0.000215957 5,10-Methylenetetrahydrofolate + 0.000669178 Mn2+ + 9.68419e-05 Menaquinol 8 + 0.00177318 NAD+ + 0.000432883 NADP+ + 0.179414 L-Phenylalanine + 0.214074 L-Proline + 0.000215957 Pyridoxal 5'-phosphate + 0.000215957 Riboflavin + 0.208977 L-Serine + 0.004201 Sulfate + 0.000215957 5,6,7,8-Tetrahydrofolate + 0.000215957 Thiamine diphosphate + 0.245675 L-Threonine + 0.0550478 L-Tryptophan + 0.133541 L-Tyrosine + 0.0968419 Undecaprenyl-diphospho-N-acetylmuramoyl-(N-acetylglucosamine)-L-ala-D-glu-meso-2,6-diaminopimeloyl-D-ala-D-ala + 0.139553 UTP + 0.409798 L-Valine + 0.000330231 Zinc -> 52.2462 ADP + 52.2462 H+ + 52.242 Phosphate + 0.749462 Diphosphate  (cytosol)

3. 3 hydroxyacyl CoA dehydratase  3 hydroxydodecanoyl CoA
   (S)-3-Hydroxydodecanoyl-CoA <-> H2O + Trans Dodec 2 enoyl CoA  (cytosol)

4. Glutaredoxin reductase, EC 1.8.4.2
   Glutaredoxin (oxidized) + 2 Reduced glutathione -> Glutaredoxin (reduced) + Oxidized glutathione  (cytosol)
   Genes: WP_008901070.1

5. 3 hydroxyacyl CoA dehydrogenase  acetoacetyl CoA
   Acetoacetyl-CoA + H+ + NADH <-> NAD+ + S 3 Hydroxybutyryl CoA  (cytosol)
   Genes: WP_008900889.1

6. 3 hydroxyacyl CoA dehydratase  3 hydroxybutanoyl CoA
   S 3 Hydroxybutyryl CoA <-> Crotonoyl-CoA + H2O  (cytosol)

7. IMP cyclohydrolase, EC 3.5.4.10
   5-Formamido-1-(5-phospho-D-ribosyl)imidazole-4-carboxamide -> H2O + IMP  (cytosol)
   Genes: WP_008901905.1

8. KDOCT, EC 2.7.7.38
   CTP + 3-Deoxy-D-manno-2-octulosonate -> CMP-3-deoxy-D-manno-octulosonate + Diphosphate  (cytosol)

9. Ferredoxin : nadp reductase
   H+ + NADH + 2 NADP+ + Ferredoxin (reduced form 4:2) -> NAD+ + 2 NADPH + Ferredoxin (oxidized form 4:2)  (cytosol)
   Genes: WP_008901726.1

10. Pyruvate synthase
   CoA + Pyruvate + Ferredoxin (oxidized form 4:2) <-> Acetyl-CoA + CO2 + H+ + Ferredoxin (reduced form 4:2)  (cytosol)
   Genes: WP_008902523.1

Genes: WP_008901100.1, WP_008901726.1, WP_008901070.1, WP_008900889.1, WP_008901905.1, WP_008902523.1